Lactobacillus taiwanensis strain 114e (Tjmoutinho/Lactobacillus): One carbon pool by folate
Organism: Lactobacillus taiwanensis
8 reactions and 5 genes.
The model file names no subsystems; reactions are grouped by the subsystem or pathway that their identifiers have in BiGG, VMH, KEGG or MetaCyc, so a group may be only a fragment of its pathway.

- NADP + 5-10-Methylenetetrahydrofolate <=> NADPH + 5-10-Methenyltetrahydrofolate in the cytosol. 5,10-methylenetetrahydrofolate:NADP+ oxidoreductase (EC 1.5.1.5), encoded by 508451_._14_._peg_._882 and 508451_._14_._peg_._882.
- H2O + 5-10-Methenyltetrahydrofolate <=> H+ + 10-Formyltetrahydrofolate in the cytosol. 5,10-Methenyltetrahydrofolate 5-hydrolase(decyclizing) (EC 3.5.4.9), encoded by 508451_._14_._peg_._1127 or (508451_._14_._peg_._882 and 508451_._14_._peg_._882).
- ATP + Formate + Tetrahydrofolate <=> ADP + Phosphate + 10-Formyltetrahydrofolate in the cytosol. Formate:tetrahydrofolate ligase (ADP-forming) (EC 6.3.4.3), encoded by 508451_._14_._peg_._1127.
- L-Glutamate + 5-Formyltetrahydrofolate <=> H+ + Tetrahydrofolate + N-Formyl-L-glutamate in the cytosol. 5-Formyltetrahydrofolate:L-glutamate N-formiminotransferase (EC 2.1.2.5), encoded by 508451_._14_._peg_._892.
- NADP + Tetrahydrofolate <=> NADPH + H+ + Dihydrofolate in the cytosol. 5,6,7,8-Tetrahydrofolate:NADP+ oxidoreductase (EC 1.5.1.3), encoded by 508451_._14_._peg_._962.
- NADP + Dihydrofolate <=> NADPH + H+ + Folate in the cytosol. Dihydrofolate:NADP+ oxidoreductase (EC 1.5.1.3), encoded by 508451_._14_._peg_._962.
- ATP + 5-Formyltetrahydrofolate => ADP + Phosphate + 5-10-Methenyltetrahydrofolate in the cytosol. 5-Formyltetrahydrofolate cyclo-ligase (ADP-forming) (EC 6.3.3.2), encoded by 508451_._14_._peg_._598.
- NADPH + H+ + 5-10-Methylenetetrahydrofolate => NADP + 5-Methyltetrahydrofolate in the cytosol. 5-methyltetrahydrofolate:NADP+ oxidoreductase (EC 1.5.1.20), no gene assigned.